AGORA2 Bifidobacterium breve 12L: Peptide metabolism
Organism: Bifidobacterium breve 12L
18 reactions and 2 genes.

reaction | equation | compartment | EC | gene rule | PMID
ALAASP1c: Hydrolysis of L-alanyl-L-aspartate | L-alanyl-L-aspartate + H2O <=> L-alanine + L-aspartate | cytosol | 3.4.11.23 | B12L_RS06980 or B12L_RS02170 | -
ALAGLN1c: Hydrolysis of L-alanyl-L-glutamine | L-alanyl-L-glutamine + H2O <=> L-alanine + L-glutamine | cytosol | 3.4.11.23 | B12L_RS06980 or B12L_RS02170 | -
ALAGLU1c: Hydrolysis of L-alanyl-L-glutamate | L-alanyl-L-glutamate + H2O <=> L-alanine + L-glutamate | cytosol | 3.4.11.23 | B12L_RS06980 or B12L_RS02170 | -
ALAGLY1c: Hydrolysis of L-alanylglycine | L-alanylglycine + H2O <=> L-alanine + Glycine | cytosol | 3.4.11.23 | B12L_RS06980 or B12L_RS02170 | -
ALAHIS1c: Hydrolysis of L-alanyl-L-histidine | L-alanyl-L-histidine + H2O <=> L-alanine + L-histidine | cytosol | 3.4.11.23 | B12L_RS06980 or B12L_RS02170 | -
ALALEU1c: Hydrolysis of L-alanyl-L-leucine | L-alanyl-L-leucine + H2O <=> L-alanine + L-leucine | cytosol | 3.4.11.23 | B12L_RS06980 or B12L_RS02170 | -
ALATHR1c: Hydrolysis of L-alanyl-L-threonine | L-alanyl-L-threonine + H2O <=> L-alanine + L-threonine | cytosol | 3.4.11.23 | B12L_RS06980 or B12L_RS02170 | -
METALA1c: Hydrolysis of L-methionyl-L-alanine | H2O + L-methionyl-L-alanine <=> L-alanine + L-methionine | cytosol | 3.4.11.23 | B12L_RS06980 or B12L_RS02170 | -
GLYMET1c: Hydrolysis of Glycyl-L-methionine | Glycyl-L-methionine + H2O <=> Glycine + L-methionine | cytosol | 3.4.11.23 | B12L_RS06980 or B12L_RS02170 | -
GLYASN1c: Hydrolysis of Glycyl-L-asparagine | Glycyl-L-asparagine + H2O <=> L-asparagine + Glycine | cytosol | 3.4.11.23 | B12L_RS06980 or B12L_RS02170 | -
GLYASP1c: Hydrolysis of Glycyl-L-aspartate | Glycyl-L-aspartate + H2O <=> L-aspartate + Glycine | cytosol | 3.4.11.23 | B12L_RS06980 or B12L_RS02170 | -
GLYGLN1c: Hydrolysis of Glycyl-L-glutamine | Glycyl-L-glutamine + H2O <=> L-glutamine + Glycine | cytosol | 3.4.11.23 | B12L_RS06980 or B12L_RS02170 | -
GLYGLU1c: Hydrolysis of Glycyl-L-glutamate | Glycyl-L-glutamate + H2O <=> L-glutamate + Glycine | cytosol | 3.4.11.23 | B12L_RS06980 or B12L_RS02170 | -
GLYLEUHYDROc: Hydrolysis of Glycylleucine | Glycylleucine + H2O <=> Glycine + L-leucine | cytosol | 3.4.11.2 | B12L_RS06980 or B12L_RS02170 | -
GLYPHEHYc: Hydrolysis of Glycylphenylalanine | Glycylphenylalanine + H2O <=> Glycine + L-phenylalanine | cytosol | 3.4.11.2 | B12L_RS06980 or B12L_RS02170 | -
GLYPROPRO1c: Hydrolysis of Prolylglycine | Glycylproline + H2O <=> Glycine + L-proline | cytosol | 3.4.13.18 | B12L_RS06980 or B12L_RS02170 | -
GLYTYR1c: Hydrolysis of Glycyl-L-tyrosine | Glycyl-L-tyrosine + H2O <=> Glycine + L-tyrosine | cytosol | 3.4.11.23 | B12L_RS06980 or B12L_RS02170 | -
AMPTASEGC: Gly-Cys aminopeptidase | Gly-Cys + H2O => L-cysteine + Glycine | cytosol | - | B12L_RS06980 or B12L_RS02170 | -

Genes: B12L_RS06980, B12L_RS02170